2'-deoxy-alpha-D-ribose 1-phosphate degradation in an organism or community that the file does not name
Subsystem of filtered-Reactions.tbl (DriesClose/Validation-PaRMMoSaHN), a genome-scale metabolic model of an organism or community that the file does not name. It holds 6 reactions and 5 genes.

1. D-Ribose 1,5-phosphomutase (rxn00778_c0), EC 5.4.2.7, 2.7.5.6
   Ribose 1-phosphate <=> ribose-5-phosphate  (cytosol)
   Genes: BPNJPA_00425 or BPNJPA_01295

2. butanal:NAD+ oxidoreductase (CoA-acylating) (rxn00869_c0), EC 1.2.1.57
   NAD + CoA + Butanal <=> H+ + NADH + Butyryl-CoA  (cytosol)
   Genes: BPNJPA_00800 or BPNJPA_09015

3. 2-Deoxy-D-ribose 1-phosphate 1,5-phosphomutase (rxn01986_c0), EC 5.4.2.7, 2.7.5.6
   deoxyribose-1-phosphate <=> deoxyribose-5-phosphate  (cytosol)
   Genes: BPNJPA_00425

4. 2-deoxy-D-ribose-5-phosphate acetaldehyde-lyase (D-glyceraldehyde-3-phosphate-forming) (rxn00784_c0), EC 4.1.2.4
   deoxyribose-5-phosphate <=> Acetaldehyde + Glyceraldehyde3-phosphate  (cytosol)
   Genes: BPNJPA_00400

5. acetaldehyde:NAD+ oxidoreductase (CoA-acetylating) (rxn00171_c0), EC 1.2.1.10
   NAD + CoA + Acetaldehyde <=> H+ + NADH + Acetyl-CoA  (cytosol)
   Genes: BPNJPA_00800 or BPNJPA_09015

6. D-Ribose 1,5-phosphomutase (rxn15115_c0), EC 5.4.2.7, 2.7.5.6
   Ribose 1-phosphate <=> alpha-D-Ribose 5-phosphate  (cytosol)
   Genes: BPNJPA_00425 or BPNJPA_01295